One subsystem of Nitrosococcus oceani ATCC 19707 SEED model (ModelSEED/ProjectNotebooks), a genome-scale metabolic model of Nitrosococcus oceani ATCC 19707: 5 reactions and 3 genes.

reaction | equation | compartment | EC | gene rule | PMID
GTP 7,8-8,9-dihydrolase | H2O + GTP => Formamidopyrimidine nucleoside triphosphate | cytosol | 3.5.4.16 | peg.1428 or peg.2482 | -
Formamidopyrimidine nucleoside triphosphate 7,8-8,9-dihydrolase | H2O + Formamidopyrimidine nucleoside triphosphate <=> Formate + H+ + 2,5-Diaminopyrimidine nucleoside triphosphate | cytosol | 3.5.4.16 | peg.1428 or peg.2482 | -
GTP 7,8-8,9-dihydrolase | 2,5-Diaminopyrimidine nucleoside triphosphate <=> 2,5-Diamino-6-(5'-triphosphoryl-3',4'-trihydroxy-2'-oxopentyl)- amino-4-oxopyrimidine | cytosol | 3.5.4.16 | peg.1428 or peg.2482 | -
2-Amino-4-hydroxy-6-(erythro-1,2,3-trihydroxypropyl) | 2,5-Diamino-6-(5'-triphosphoryl-3',4'-trihydroxy-2'-oxopentyl)- amino-4-oxopyrimidine => H2O + 7,8-Dihydroneopterin 3'-triphosphate | cytosol | 3.5.4.16 | peg.1428 or peg.2482 | -
4a-hydroxytetrahydrobiopterin hydro-lyase | 4a-Hydroxytetrahydrobiopterin <=> H2O + Dihydrobiopterin | cytosol | 4.2.1.96 | peg.2910 | -

Subsystem: Pterin biosynthesis